A KEGG organism pathway
Organism: Chryseobacterium sp. Y16C (Prokaryotes > Bacteria > Bacteroidota > Chryseobacterium)
The steps and any description are KEGG's general ones. This genome's genes are matched to them by orthology.
Only part of this genome's gene assignments is listed here.

Genes
rpoN (MKS83_09115): RNA polymerase sigma-54 factor [K03092]

This pathway is Flagellar assembly - Chryseobacterium sp. Y16C.
KEGG pathway chrt02040
Class: Cellular Processes > Cell motility
